SRR9220547.asm1 (Gibbons-Lab/2021_microbiome_course_data): Xenobiotic tolerance
Organism: an organism or community that the file does not name
10 reactions and 3 genes.
The model file names no subsystems; reactions are grouped by the subsystem or pathway that their identifiers have in BiGG, VMH, KEGG or MetaCyc, so a group may be only a fragment of its pathway.

1. TNT nitroreductase 4 Hydroxylamino 2 6 dinitrotoluene (TNTR1)
   H+ + 2 NADPH + 2 4 6 Trinitrotoluene => 4 Hydroxylamino 2 6 dinitrotoluene + H2O + 2 NADP+  (cytosol)
   Genes: k141_1428_59 or k141_763_9

2. 2 4 6 dinitrotoluene meisenheimer dihydrideTNT derived hydroxylamines condensation (TNTHAC1)
   4 Hydroxylamino 2 6 dinitrotoluene + 2 4 6 trinitrotoluene Meisenheimer dihydride complex => N N bis 3 5 dinitrotolyl amine + H2O + Nitrite  (cytosol)
   Genes: none (spontaneous)

3. N N bis 3 5 dinitrotolyl  amine extrusion pump (DNTAep)
   N N bis 3 5 dinitrotolyl amine [cytosol] + H+ [periplasm] => N N bis 3 5 dinitrotolyl amine [extracellular space] + H+ [cytosol]

4. TNT nitroreductase 4 Hydroxylamino 2 6 dinitrotoluene (TNTR1x)
   H+ + 2 NADH + 2 4 6 Trinitrotoluene => 4 Hydroxylamino 2 6 dinitrotoluene + H2O + 2 NAD+  (cytosol)
   Genes: k141_407_3 or k141_763_9

5. TNT nitroreductase 2 Hydroxylamino 4 6 dinitrotoluene (TNTR2)
   H+ + 2 NADPH + 2 4 6 Trinitrotoluene => 2 Hydroxylamino 4 6 dinitrotoluene + H2O + 2 NADP+  (cytosol)
   Genes: k141_763_9

6. 2 4 6 dinitrotoluene meisenheimer dihydrideTNT derived hydroxylamines condensation (TNTHAC2)
   2 Hydroxylamino 4 6 dinitrotoluene + 2 4 6 trinitrotoluene Meisenheimer dihydride complex => N 2 methyl 3 5 dinitrophenyl 4 methyl 3 5 dinitroaniline + H2O + Nitrite  (cytosol)
   Genes: none (spontaneous)

7. N  2 methyl 3 5 dinitrophenyl  4 methyl 3 5 dinitroaniline extrusion pump (MDNTHAep)
   N 2 methyl 3 5 dinitrophenyl 4 methyl 3 5 dinitroaniline [cytosol] + H+ [periplasm] => N 2 methyl 3 5 dinitrophenyl 4 methyl 3 5 dinitroaniline [extracellular space] + H+ [cytosol]

8. TNT nitroreductase 2 Hydroxylamino 4 6 dinitrotoluene (TNTR2x)
   H+ + 2 NADH + 2 4 6 Trinitrotoluene => 2 Hydroxylamino 4 6 dinitrotoluene + H2O + 2 NAD+  (cytosol)
   Genes: k141_763_9

9. TNT nitroreductase Meisenheimer monohydride complex forming (TNTR3)
   H+ + NADPH + 2 2 4 6 Trinitrotoluene => NADP+ + 2 2 4 6 Trinitrotoluene Meisenheimer monohydride complex  (cytosol)
   Genes: k141_763_9

10. TNT nitroreductase Meisenheimer dihydride complex forming (TNTR4)
   H+ + NADPH + 2 2 4 6 Trinitrotoluene Meisenheimer monohydride complex => NADP+ + 2 2 4 6 trinitrotoluene Meisenheimer dihydride complex  (cytosol)
   Genes: k141_763_9